AGORA2 Lactobacillus delbrueckii subsp bulgaricus ND02: Purine synthesis
Organism: Lactobacillus delbrueckii subsp bulgaricus ND02
11 reactions and 13 genes.
Reactions are grouped by the subsystem they have in other AGORA2 strains.

reaction | equation | compartment | EC | gene rule | PMID
adenylsuccinate lyase | N6-(1,2-Dicarboxyethyl)-AMP <=> AMP + Fumarate | cytoplasm | 4.3.2.2 | WP_003611961.1 or LDBND_RS06870 or LDBND_RS06870 or WP_003611961.1 | -
adenylosuccinate lyase | (S)-2-[5-Amino-1-(5-phospho-D-ribosyl)imidazole-4-carboxamido]succinate <=> 5-Amino-1-(5-Phospho-D-ribosyl)imidazole-4-carboxamide + Fumarate | cytoplasm | 4.3.2.2 | WP_003611961.1 or LDBND_RS06870 or WP_003611961.1 or LDBND_RS06870 | -
Phosphoribosylaminoimidazolecarboxamide Formyltransferase | 10-Formyltetrahydrofolate + 5-Amino-1-(5-Phospho-D-ribosyl)imidazole-4-carboxamide <=> 5-Formamido-1-(5-phospho-D-ribosyl)imidazole-4-carboxamide + 5,6,7,8-Tetrahydrofolate | cytoplasm | 2.1.2.3 | 767455.3.1374_12.peg | -
IMP Cyclohydrolase | Water + IMP <=> 5-Formamido-1-(5-phospho-D-ribosyl)imidazole-4-carboxamide | cytoplasm | 2.1.2.3, 3.5.4.10 | 767455.3.1374_12.peg | -
Glutamine Phosphoribosyldiphosphate Amidotransferase | L-glutamine + Water + 5-Phospho-alpha-D-ribose 1-diphosphate => L-glutamate + Diphosphate + 5-Phospho-beta-D-ribosylamine | cytoplasm | 2.4.2.14 | 767455.3.1377.peg | -
phosphoribosylglycinamide synthetase | ATP + Glycine + 5-Phospho-beta-D-ribosylamine => ADP + N1-(5-Phospho-D-ribosyl)glycinamide + proton + hydrogenphosphate | cytoplasm | 6.3.4.13 | 767455.3.1373.peg | -
phosphoribosylglycinamide formyltransferase, irreversible | 10-Formyltetrahydrofolate + N1-(5-Phospho-D-ribosyl)glycinamide => N2-Formyl-N1-(5-phospho-D-ribosyl)glycinamide + proton + 5,6,7,8-Tetrahydrofolate | cytoplasm | 2.1.2.2 | 767455.3.1375_3.peg | -
Phosphoribosylformylglycinamidine Synthase | ATP + N2-Formyl-N1-(5-phospho-D-ribosyl)glycinamide + L-glutamine + Water => ADP + 2-(Formamido)-N1-(5-phospho-D-ribosyl)acetamidine + L-glutamate + proton + hydrogenphosphate | cytoplasm | 6.3.5.3 | 767455.3.1378_5.peg or 767455.3.1379_6.peg or 767455.3.1380_7.peg | -
phosphoribosylaminoimidazole synthase | ATP + 2-(Formamido)-N1-(5-phospho-D-ribosyl)acetamidine => ADP + 5-amino-1-(5-phospho-D-ribosyl)imidazole + 2 proton + hydrogenphosphate | cytoplasm | 6.3.3.1 | 767455.3.1376_8.peg | -
Phosphoribosylaminoimidazole carboxylase | 5-amino-1-(5-phospho-D-ribosyl)imidazole + ATP + Bicarbonate => 5-amino-1-(5-phospho-D-ribosyl)imidazole-4-carboxylate + ADP + proton + hydrogenphosphate | cytoplasm | 4.1.1.21 | 767455.3.1383_9.peg or 767455.3.1384_22.peg | -
phosphoribosylaminoimidazolesuccinocarboxamide synthase | 5-amino-1-(5-phospho-D-ribosyl)imidazole-4-carboxylate + L-aspartate + ATP => (S)-2-[5-Amino-1-(5-phospho-D-ribosyl)imidazole-4-carboxamido]succinate + ADP + proton + hydrogenphosphate | cytoplasm | 6.3.2.6 | 767455.3.1381_10.peg | -

Genes: WP_003611961.1, LDBND_RS06870, 767455.3.1374_12.peg, 767455.3.1383_9.peg, 767455.3.1384_22.peg, 767455.3.1375_3.peg, 767455.3.1377.peg, 767455.3.1373.peg, 767455.3.1376_8.peg, 767455.3.1381_10.peg, 767455.3.1378_5.peg, 767455.3.1379_6.peg, 767455.3.1380_7.peg